Fluorobenzoate degradation in Escherichia coli BCE007 MS 11
Subsystem of AGORA2 Escherichia coli BCE007 MS 11, a genome-scale metabolic model of Escherichia coli BCE007 MS 11, version 2.01. It holds 3 reactions and 1 gene.

1. 3-fluorocyclohexadiene-cis,cis-1,2-diol-1-carboxylate:NAD+oxidoreductase (decarboxylating)
   3-Fluorocyclohexadiene-cis,cis-1,2-diol-1-carboxylate + NAD+ → 3-Fluorocatechol + CO2 + NADH  (cytosol)
   Genes: WP_000347642.1

2. 4-fluorocyclohexadiene-cis,cis-1,2-diol-1-carboxylate:NAD+oxidoreductase (decarboxylating)
   4-Fluorocyclohexadiene-cis,cis-1,2-diol-1-carboxylate + NAD+ ⇌ 4-Fluorocatechol + CO2 + NADH  (cytosol)
   Genes: WP_000347642.1

3. 5-Fluorocyclohexadiene-cis,cis-1,2-diol-1-carboxylate:NAD+oxidoreductase (decarboxylating)
   5-Fluorocyclohexadiene-cis,cis-1,2-diol-1-carboxylate + NAD+ ⇌ 4-Fluorocatechol + CO2 + NADH  (cytosol)
   Genes: WP_000347642.1